EMBL GEMs Ruminococcus callidus ATCC 27760: Cysteine Metabolism
Organism: Ruminococcus callidus ATCC 27760
8 reactions and 9 genes.
The model file names no subsystems; reactions are grouped by the subsystem or pathway that their identifiers have in BiGG, VMH, KEGG or MetaCyc, so a group may be only a fragment of its pathway.

1. Alanyl aminopeptidase (cys-gly), EC 3.4.13.18
   Cys-Gly + H2O -> L-Cysteine + Glycine  (cytosol)
   Genes: ACPB69_RS12175 [WP_021680727_1]

2. Cysteine synthase  Thiosulfate, EC 2.5.1.47, 2.5.1.49, 4.2.99.8
   O-Acetyl-L-serine + Reduced thioredoxin + Thiosulfate <-> Acetate + L-Cysteine + H+ + Sulfite + Oxidized thioredoxin  (cytosol)
   Genes: cysK [WP_040648233_1]

3. Cysteine Desulfhydrase, EC 4.4.1.8
   L-Cysteine + H2O -> Hydrogen sulfide + Ammonium + Pyruvate  (cytosol)
   Genes: ACPB69_RS04565 [WP_021683355_1]

4. Cysteine synthase, EC 2.5.1.65
   O-Acetyl-L-serine + Hydrogen sulfide -> Acetate + L-Cysteine + H+  (cytosol)
   Genes: ACPB69_RS11680 [WP_021681499_1] or cysK [WP_021683384_1] or cysK [WP_040648233_1] or ACPB69_RS01025 [WP_040648473_1]

5. Cysteine synthase, EC 2.5.1.47, 2.5.1.65
   O-Acetyl-L-serine + Hydrogen sulfide -> Acetate + L-Cysteine  (cytosol)
   Genes: cysK [WP_040648233_1]

6. Sulfate adenyltransferase, EC 2.7.7.4
   ATP + GTP + H2O + Sulfate -> Adenosine 5'-phosphosulfate + GDP + Phosphate + Diphosphate  (cytosol)
   Genes: tuf [WP_021682583_1] or (cysD [WP_021683340_1] and ACPB69_RS04500 [WP_021683341_1])

7. Serine O-acetyltransferase, EC 2.3.1.30
   Acetyl-CoA + L-Serine <-> O-Acetyl-L-serine + CoA  (cytosol)
   Genes: epsC [WP_021680864_1]

8. O-acetyl-L-serine sulfhydrylase, EC 2.5.1.47
   O-Acetyl-L-serine + Thiosulfate -> Acetate + S-Sulfo-L-cysteine  (cytosol)
   Genes: cysK [WP_040648233_1]

Genes: cysK, ACPB69_RS12175, ACPB69_RS04565, ACPB69_RS11680, ACPB69_RS01025, tuf, cysD, ACPB69_RS04500, epsC